Taurine and hypotaurine metabolism in Francisella sp. (strain TX077308)
Subsystem of Path2Models BMID000000141183, a genome-scale metabolic model of Francisella sp. (strain TX077308). It holds 7 reactions and 11 genes.
The model assigns no subsystems; reactions are grouped by the KEGG pathway of their KEGG reaction, so a group may be only a fragment of its pathway. Arrows are two-way because the pipeline did not curate directions.

reaction | equation | compartment | EC | gene rule | PMID
acetyl-CoA:phosphate acetyltransferase | CoA + acetyl phosphate(2-) <=> acetyl-CoA(4-) + phosphate | intracellular | 2.3.1.8 | F7308_0116 or MetaCyc_GHZ6_116_MONOMER | -
3-Sulfo-L-alanine carboxy-lyase (taurine-forming) | H(+) + L-cysteate(1-) <=> CO(2) + taurine | intracellular | 4.1.1.-, 4.1.1.15, 4.1.1.29 | F7308_0504 | -
3-Sulfino-L-alanine carboxy-lyase | H(+) + 3-sulfino-L-alanine <=> CO(2) + hypotaurine zwitterion | intracellular | 4.1.1.15, 4.1.1.29 | F7308_0504 | -
(5-L-glutamyl)-peptide:taurine 5-glutamyltransferase | taurine + (5-L-Glutamyl)-peptide <=> a peptide + 5-Glutamyl-taurine | intracellular | 2.3.2.2 | F7308_1193 | -
taurine:2-oxoglutarate aminotransferase | 2-oxoglutarate + taurine <=> sulfoacetaldehyde + L-glutamate | intracellular | 2.6.1.55 | F7308_1667 | -
L-glutamate:NAD+ oxidoreductase (deaminating) | H2O + NAD(+) + L-glutamate <=> H(+) + NADH(2-) + NH4(+) + 2-oxoglutarate | intracellular | 1.4.1.2, 1.4.1.3, 1.4.1.4 | F7308_0706 or F7308_0424 or F7308_1226 or F7308_1871 | -
ATP:acetate phosphotransferase | acetyl phosphate(2-) + ADP <=> acetate + ATP | intracellular | 2.7.2.1, 2.7.2.15 | F7308_0115 or MetaCyc_GHZ6_115_MONOMER | -